Alcanivorax-pacificus (paromita98/RECONSTRUCTION-OF-GENOME-SCALE-METABOLIC-MODEL): serotonin degradation
Organism: Isoalcanivorax pacificus
41 reactions and 9 genes.

1. 2,5-dioxopentanoate:NADP+ 5-oxidoreductase (rxn00196_c0), EC 1.2.1.3, 1.1.1.70
   H2O + NADP + 2,5-Dioxopentanoate <-> 2 H+ + 2-Oxoglutarate + NADPH  (cytosol)
   Genes: NZ_CP004387_1_122227_120842 or NZ_CP004387_1_1313440_1312046 or NZ_CP004387_1_1556292_1557737 or NZ_CP004387_1_1605592_1607118 or NZ_CP004387_1_2084304_2082997 or NZ_CP004387_1_2840648_2839215 or NZ_CP004387_1_773321_771885
   KEGG R00264; MetaNetX MNXR106443

2. Ethanol:NAD+ oxidoreductase (rxn00543_c0), EC 1.1.1.1
   NAD + Ethanol <-> H+ + NADH + Acetaldehyde  (cytosol)
   KEGG R00754; MetaNetX MNXR95725

3. Acetaldehyde:NAD+ oxidoreductase (rxn00506_c0), EC 1.2.1.5
   H2O + NAD + Acetaldehyde -> 2 H+ + NADH + Acetate  (cytosol)
   Genes: NZ_CP004387_1_122227_120842 or NZ_CP004387_1_1313440_1312046 or NZ_CP004387_1_1556280_1557737 or NZ_CP004387_1_1605592_1607118 or NZ_CP004387_1_2084304_2082997 or NZ_CP004387_1_773321_771885
   KEGG R00710; MetaNetX MNXR95749

4. 3-aminopropanal:NAD+ oxidoreductase (rxn00653_c0), EC 1.2.1.5
   2 H+ + NADH + beta-Alanine <-> H2O + NAD + 3-Aminopropanal  (cytosol)
   Genes: NZ_CP004387_1_122227_120842 or NZ_CP004387_1_1313440_1312046 or NZ_CP004387_1_1556280_1557737 or NZ_CP004387_1_1605592_1607118 or NZ_CP004387_1_2084304_2082997 or NZ_CP004387_1_773321_771885
   KEGG R00904; MetaNetX MNXR95748

5. Glycerol:NAD+ oxidoreductase (rxn00763_c0), EC 1.1.1.1
   NAD + Glycerol <-> H+ + NADH + D-Glyceraldehyde  (cytosol)
   KEGG R01036; MetaNetX MNXR95709

6. D-Glyceraldehyde:NAD+ oxidoreductase (rxn01286_c0), EC 1.2.1.3, 1.1.1.70
   H2O + NAD + D-Glyceraldehyde -> 2 H+ + NADH + Glycerate  (cytosol)
   Genes: NZ_CP004387_1_122227_120842 or NZ_CP004387_1_1313440_1312046 or NZ_CP004387_1_1556292_1557737 or NZ_CP004387_1_1605592_1607118 or NZ_CP004387_1_2084304_2082997 or NZ_CP004387_1_773321_771885
   KEGG R01752; MetaNetX MNXR100310

7. 4-Aminobutyraldehyde:NAD+ oxidoreductase (rxn01459_c0), EC 1.2.1.3, 1.1.1.70
   H2O + NADP + 4-Aminobutanal -> 2 H+ + NADPH + GABA  (cytosol)
   Genes: NZ_CP004387_1_122227_120842 or NZ_CP004387_1_1313440_1312046 or NZ_CP004387_1_1556292_1557737 or NZ_CP004387_1_1605592_1607118 or NZ_CP004387_1_2084304_2082997 or NZ_CP004387_1_773321_771885
   KEGG R01986; MetaNetX MNXR94991

8. Retinol:NAD+ oxidoreductase (rxn01530_c0), EC 1.1.1.1
   NAD + Retinol <-> H+ + Retinal + NADH  (cytosol)
   KEGG R02124; MetaNetX MNXR103439

9. Tryptamine:oxygen oxidoreductase(deaminating)(flavin-containing) (rxn01564_c0), EC 1.4.3.22
   H2O + O2 + Tryptamine -> NH3 + H2O2 + Indoleacetaldehyde  (cytosol)
   KEGG R02173; MetaNetX MNXR104952

10. Indole-3-acetaldehyde:NAD+ oxidoreductase (rxn01937_c0), EC 1.2.1.3, 1.1.1.70
   H2O + NAD + Indoleacetaldehyde <-> 2 H+ + NADH + Indoleacetate  (cytosol)
   Genes: NZ_CP004387_1_122227_120842 or NZ_CP004387_1_1313440_1312046 or NZ_CP004387_1_1556292_1557737 or NZ_CP004387_1_1605592_1607118 or NZ_CP004387_1_2084304_2082997 or NZ_CP004387_1_773321_771885
   KEGG R02678; MetaNetX MNXR95744

11. Propane-1,3-diol:NAD+ 1-oxidoreductase (rxn01710_c0), EC 1.1.1.1
   H+ + NADH + Propanal <-> NAD + Optal  (cytosol)
   KEGG R02377; MetaNetX MNXR95727

12. 4-aminobutanal:NAD+ 1-oxidoreductase (rxn01851_c0), EC 1.2.1.3, 1.1.1.70
   H2O + NAD + 4-Aminobutanal -> 2 H+ + NADH + GABA  (cytosol)
   Genes: NZ_CP004387_1_122227_120842 or NZ_CP004387_1_1313440_1312046 or NZ_CP004387_1_1556292_1557737 or NZ_CP004387_1_1605592_1607118 or NZ_CP004387_1_2084304_2082997 or NZ_CP004387_1_773321_771885
   KEGG R02549; MetaNetX MNXR95191

13. Phenylethylalcohol:NAD+ oxidoreductase (rxn01902_c0), EC 1.1.1.1
   NAD + 2-phenylethanol <-> H+ + NADH + alpha-Tolualdehyde  (cytosol)
   KEGG R02611; MetaNetX MNXR95722

14. 2-Propyn-1-al:NAD+ oxidoreductase (rxn02106_c0), EC 1.2.1.3, 1.1.1.70
   H2O + NAD + 2-Propyn-1-al <-> 2 H+ + NADH + Propynoate  (cytosol)
   Genes: NZ_CP004387_1_122227_120842 or NZ_CP004387_1_1313440_1312046 or NZ_CP004387_1_1556292_1557737 or NZ_CP004387_1_1605592_1607118 or NZ_CP004387_1_2084304_2082997 or NZ_CP004387_1_773321_771885
   KEGG R02940; MetaNetX MNXR107839

15. D-Glucuronolactone:NAD+ oxidoreductase (rxn02122_c0), EC 1.2.1.3, 1.1.1.70
   2 H2O + NAD + Glucurone -> 3 H+ + NADH + D-Glucarate  (cytosol)
   Genes: NZ_CP004387_1_122227_120842 or NZ_CP004387_1_1313440_1312046 or NZ_CP004387_1_1556292_1557737 or NZ_CP004387_1_1605592_1607118 or NZ_CP004387_1_2084304_2082997 or NZ_CP004387_1_773321_771885
   KEGG R02957; MetaNetX MNXR95753

16. 4-Trimethylammoniobutanal:NAD+ 1-oxidoreductase (rxn02350_c0), EC 1.2.1.47
   H2O + NAD + 4-Trimethylammoniobutanal <-> 2 H+ + NADH + gamma-butyrobetaine  (cytosol)
   Genes: NZ_CP004387_1_122227_120842 or NZ_CP004387_1_1313383_1312028 or NZ_CP004387_1_1556292_1557737 or NZ_CP004387_1_1605592_1607118 or NZ_CP004387_1_2084304_2082997 or NZ_CP004387_1_2840648_2839215 or NZ_CP004387_1_773321_771885
   KEGG R03283; MetaNetX MNXR108074

17. 3,4-Dihydroxyphenylacetaldehyde:NAD+ oxidoreductase (rxn02364_c0), EC 1.2.1.5
   H2O + NAD + Protocatechuatealdehyde <-> 2 H+ + NADH + Homoprotocatechuate  (cytosol)
   Genes: NZ_CP004387_1_122227_120842 or NZ_CP004387_1_1313440_1312046 or NZ_CP004387_1_1556280_1557737 or NZ_CP004387_1_1605592_1607118 or NZ_CP004387_1_2084304_2082997 or NZ_CP004387_1_773321_771885
   KEGG R03300; MetaNetX MNXR94831

18. (S)-Methylmalonate semialdehyde:NAD+ oxidoreductase (rxn02729_c0), EC 1.2.1.3, 1.1.1.70
   H2O + NAD + 3-Oxo-2-methylpropanoate <-> 2 H+ + NADH + Methylmalonate  (cytosol)
   Genes: NZ_CP004387_1_122227_120842 or NZ_CP004387_1_1313440_1312046 or NZ_CP004387_1_1556292_1557737 or NZ_CP004387_1_1605592_1607118 or NZ_CP004387_1_2084304_2082997 or NZ_CP004387_1_773321_771885

19. Imidazole acetaldehyde:NAD+ oxidoreductase (rxn02853_c0), EC 1.2.1.3, 1.1.1.70
   H2O + NAD + Imidazole acetaldehyde <-> 2 H+ + NADH + 4-Imidazoleacetate  (cytosol)
   Genes: NZ_CP004387_1_122227_120842 or NZ_CP004387_1_1313440_1312046 or NZ_CP004387_1_1556292_1557737 or NZ_CP004387_1_1605592_1607118 or NZ_CP004387_1_2084304_2082997 or NZ_CP004387_1_773321_771885
   KEGG R04065; MetaNetX MNXR95745

20. 4-Hydroxyphenylethanol:NAD+ oxidoreductase (rxn02996_c0), EC 1.1.1.1
   NAD + Tyrosol <-> H+ + NADH + 4-Hydroxyphenylacetaldehyde  (cytosol)
   KEGG R04304; MetaNetX MNXR108795

21. rxn03282 (rxn03282_c0), EC 1.1.1.1
   NAD + 5beta-Cholestane-3alpha,7alpha,26-triol <-> H+ + NADH + 3alpha,7alpha-Dihydroxy-5beta-cholestan-26-al  (cytosol)
   KEGG R04805; MetaNetX MNXR109129

22. 3alpha,7alpha-Dihydroxy-5beta-cholestan-26-al:NAD+ oxidoreductase (rxn03106_c0), EC 1.2.1.3, 1.1.1.70
   H2O + NAD + 3alpha,7alpha-Dihydroxy-5beta-cholestan-26-al <-> 2 H+ + NADH + 3alpha,7alpha-Dihydroxy-5beta-cholestanate  (cytosol)
   Genes: NZ_CP004387_1_122227_120842 or NZ_CP004387_1_1313440_1312046 or NZ_CP004387_1_1556292_1557737 or NZ_CP004387_1_1605592_1607118 or NZ_CP004387_1_2084304_2082997 or NZ_CP004387_1_773321_771885
   KEGG R04506; MetaNetX MNXR108934

23. 3,4-Dihydroxyphenylethyleneglycol:NAD+ oxidoreductase (rxn03333_c0), EC 1.1.1.1
   NAD + 3,4-Dihydroxyphenylethyleneglycol <-> H+ + NADH + 3,4-Dihydroxymandelaldehyde  (cytosol)
   KEGG R04880; MetaNetX MNXR94833

24. 3,4-Dihydroxymandelaldehyde:NAD+ oxidoreductase (rxn03335_c0), EC 1.2.1.5
   H2O + NAD + 3,4-Dihydroxymandelaldehyde <-> 2 H+ + NADH + Dihydroxymandelic acid  (cytosol)
   Genes: NZ_CP004387_1_122227_120842 or NZ_CP004387_1_1313440_1312046 or NZ_CP004387_1_1556280_1557737 or NZ_CP004387_1_1605592_1607118 or NZ_CP004387_1_2084304_2082997 or NZ_CP004387_1_773321_771885
   KEGG R04882; MetaNetX MNXR109188

25. 3-Methoxy-4-hydroxyphenylglycolaldehyde:NAD+ oxidoreductase (rxn03343_c0), EC 1.2.1.5
   H2O + NAD + 3-Methoxy-4-hydroxyphenylglycolaldehyde <-> 2 H+ + NADH + Vanillylmandelic acid  (cytosol)
   Genes: NZ_CP004387_1_122227_120842 or NZ_CP004387_1_1313440_1312046 or NZ_CP004387_1_1556280_1557737 or NZ_CP004387_1_1605592_1607118 or NZ_CP004387_1_2084304_2082997 or NZ_CP004387_1_773321_771885
   KEGG R04891; MetaNetX MNXR109196

26. 5-Hydroxyindoleacetaldehyde:NAD+ oxidoreductase (rxn03354_c0), EC 1.2.1.3, 1.1.1.70
   H2O + NAD + 5-Hydroxyindoleacetaldehyde <-> 2 H+ + NADH + 5-Hydroxyindoleacetate  (cytosol)
   Genes: NZ_CP004387_1_122227_120842 or NZ_CP004387_1_1313440_1312046 or NZ_CP004387_1_1556292_1557737 or NZ_CP004387_1_1605592_1607118 or NZ_CP004387_1_2084304_2082997 or NZ_CP004387_1_773321_771885
   KEGG R04903; MetaNetX MNXR109205

27. N4-Acetylaminobutanal:NAD+ oxidoreductase (rxn03423_c0), EC 1.2.1.3, 1.1.1.70
   H2O + NAD + N4-Acetylaminobutanal <-> 2 H+ + NADH + 4-Acetamidobutanoate  (cytosol)
   Genes: NZ_CP004387_1_122227_120842 or NZ_CP004387_1_1313440_1312046 or NZ_CP004387_1_1556292_1557737 or NZ_CP004387_1_1605592_1607118 or NZ_CP004387_1_2084304_2082997 or NZ_CP004387_1_773321_771885
   KEGG R05050; MetaNetX MNXR101805

28. Chloroacetaldehyde:NAD+ oxidoreductase (rxn03598_c0), EC 1.2.1.3, 1.1.1.70
   H2O + NAD + 2-Chloroethanal <-> 2 H+ + NADH + Chloroacetic acid  (cytosol)
   Genes: NZ_CP004387_1_122227_120842 or NZ_CP004387_1_1313440_1312046 or NZ_CP004387_1_1556292_1557737 or NZ_CP004387_1_1605592_1607118 or NZ_CP004387_1_2084304_2082997 or NZ_CP004387_1_773321_771885
   KEGG R05286; MetaNetX MNXR109457

29. 3-Methylbutanol:NAD(P) oxidoreductase (rxn03955_c0), EC 1.1.1.1
   NAD + Isoamyl alcohol <-> H+ + NADH + 3-Methylbutanal  (cytosol)
   MetaNetX MNXR95720

30. Aldehyde:NAD+ oxidoreductase (rxn04234_c0), EC 1.2.1.3, 1.1.1.70
   H2O + NAD + Perillaldehyde <-> 2 H+ + NADH + Perillic acid  (cytosol)
   Genes: NZ_CP004387_1_122227_120842 or NZ_CP004387_1_1313440_1312046 or NZ_CP004387_1_1556292_1557737 or NZ_CP004387_1_1605592_1607118 or NZ_CP004387_1_2084304_2082997 or NZ_CP004387_1_773321_771885
   KEGG R06366; MetaNetX MNXR110183

31. 1-hydroxymethylnaphthalene:NAD+ oxidoreductase (rxn04726_c0), EC 1.1.1.1
   NAD + 1-Naphthalenemethanol <-> H+ + NADH + 1-Naphthaldehyde  (cytosol)
   KEGG R06917; MetaNetX MNXR110642

32. (2-naphthyl)methanol:NAD+ oxidoreductase (rxn04736_c0), EC 1.1.1.1
   NAD + (2-Naphthyl)methanol <-> H+ + NADH + 2-Naphthaldehyde  (cytosol)
   KEGG R06927; MetaNetX MNXR110652

33. Trichloroethanol:NAD+ oxidoreductase (rxn04908_c0), EC 1.1.1.1
   H+ + NADH + Chloral hydrate -> H2O + NAD + Trichloroethanol  (cytosol)
   KEGG R07105; MetaNetX MNXR110813

34. 1-octanal dehydrogenase (NAD+) (rxn09975_c0), EC 1.2.1.3, 1.1.1.70
   H2O + NAD + octanal <-> 2 H+ + NADH + octanoate  (cytosol)
   Genes: NZ_CP004387_1_122227_120842 or NZ_CP004387_1_1313440_1312046 or NZ_CP004387_1_1556292_1557737 or NZ_CP004387_1_1605592_1607118 or NZ_CP004387_1_2084304_2082997 or NZ_CP004387_1_773321_771885
   MetaNetX MNXR95760

35. fatty aldehyde dehydrogenase (rxn19124_c0), EC 1.2.1.3, 1.1.1.70
   H2O + NAD + 1-Octanal <-> 2 H+ + NADH + octanoate  (cytosol)
   Genes: NZ_CP004387_1_122227_120842 or NZ_CP004387_1_1313440_1312046 or NZ_CP004387_1_1556292_1557737 or NZ_CP004387_1_1605592_1607118 or NZ_CP004387_1_2084304_2082997 or NZ_CP004387_1_773321_771885

36. alcophosphamide:NAD+ oxidoreductase (rxn11809_c0), EC 1.1.1.1
   H+ + NADH + Aldophosphamide <-> NAD + Alcophosphamide  (cytosol)
   KEGG R08281; MetaNetX MNXR111836

37. 2-phenyl-1,3-propanediol monocarbamate:NAD+ oxidoreductase (rxn11834_c0), EC 1.1.1.1
   NAD + 2-Phenyl-1,3-propanediol monocarbamate <-> H+ + NADH + 3-Carbamoyl-2-phenylpropionaldehyde  (cytosol)
   KEGG R08306; MetaNetX MNXR111858

38. 4-hydroxy-5-phenyltetrahydro-1,3-oxazin-2-one:NAD+ oxidoreductase (rxn11838_c0), EC 1.1.1.1
   NAD + 4-Hydroxy-5-phenyltetrahydro-1,3-oxazin-2-one <-> H+ + NADH + 5-Phenyl-1,3-oxazinane-2,4-dione  (cytosol)
   KEGG R08310; MetaNetX MNXR111862

39. trans-3-Chloro-2-propene-1-ol:NAD+ oxidoreductase (rxn14054_c0), EC 1.1.1.1
   NAD + trans-3-Chloro-2-propene-1-ol <-> H+ + NADH + 3-Chloroallyl aldehyde  (cytosol)
   KEGG R05233; MetaNetX MNXR109409

40. cis-3-Chloro-2-propene-1-ol:NAD+ oxidoreductase (rxn14089_c0), EC 1.1.1.1
   NAD + cis-3-Chloro-2-propene-1-ol <-> H+ + NADH + cis-3-Chloroallyl aldehyde  (cytosol)
   KEGG R05234; MetaNetX MNXR109410

41. 3-Butyn-1-al:NAD+ oxidoreductase (rxn33160_c0), EC 1.2.1.3, 1.1.1.70
   H2O + NAD + 3-Butyn-1-al <-> 2 H+ + NADH + 3-Butynoate  (cytosol)
   Genes: NZ_CP004387_1_122227_120842 or NZ_CP004387_1_1313440_1312046 or NZ_CP004387_1_1556292_1557737 or NZ_CP004387_1_1605592_1607118 or NZ_CP004387_1_2084304_2082997 or NZ_CP004387_1_773321_771885